One subsystem of iJO1366 (dn8-bit/Muacc), a genome-scale metabolic model of Escherichia coli str. K-12 substr. MG1655: 23 reactions and 24 genes.

- H2O + Phosphotyrosine => L-Tyrosine + Phosphate in the periplasm. phospho-L-tyrosine phosphatase (periplasmic), encoded by aphA [b4055].
- NAD+ + Quinate <=> 3-Dehydroquinate + 2 H+ + NADH in the cytoplasm. Quinate dehydrogenase (EC 1.1.1.24, 1.1.1.282), encoded by ydiB [b1692].
- 3-Dehydroquinate => 3-Dehydroshikimate + H2O in the cytoplasm. 3-dehydroquinate dehydratase, irreversible (EC 4.2.1.10), encoded by aroD [b1693].
- H+ + NADPH + 3-Dehydroshikimate <=> NADP+ + Shikimate in the cytoplasm. shikimate dehydrogenase (EC 1.1.1.25), encoded by ydiB [b1692] or aroE [b3281].
- Shikimate + ATP => H+ + Shikimate 5-phosphate + ADP in the cytoplasm. shikimate kinase (EC 2.7.1.71), encoded by aroK [b3390] or aroL [b0388].
- Shikimate 5-phosphate + Phosphoenolpyruvate <=> 5-O-(1-Carboxyvinyl)-3-phosphoshikimate + Phosphate in the cytoplasm. 3-phosphoshikimate 1-carboxyvinyltransferase (EC 2.5.1.19), encoded by aroA [b0908].
- 5-O-(1-Carboxyvinyl)-3-phosphoshikimate => chorismate + Phosphate in the cytoplasm. chorismate synthase (EC 4.2.3.5), encoded by aroC [b2329].
- chorismate + L-Glutamine => Anthranilate + H+ + Pyruvate + L-Glutamate in the cytoplasm. anthranilate synthase (EC 4.1.3.27), encoded by trpD [b1263] and trpE [b1264].
- Anthranilate + Acetyl-CoA => CoA + N-Acetylanthranilate in the cytoplasm. acetyl-CoA:anthranilate acetyltransferase (EC 2.3.1.118), encoded by nhoA [b1463].
- Anthranilate + 5-Phospho-alpha-D-ribose 1-diphosphate => Diphosphate + N-(5-Phospho-D-ribosyl)anthranilate in the cytoplasm. anthranilate phosphoribosyltransferase (EC 2.4.2.18), encoded by trpD [b1263].
- N-(5-Phospho-D-ribosyl)anthranilate => 1-(2-Carboxyphenylamino)-1-deoxy-D-ribulose 5-phosphate in the cytoplasm. phosphoribosylanthranilate isomerase (irreversible) (EC 5.3.1.24), encoded by trpC [b1262].
- H+ + 1-(2-Carboxyphenylamino)-1-deoxy-D-ribulose 5-phosphate => C'-(3-Indolyl)-glycerol 3-phosphate + H2O + CO2 in the cytoplasm. indole-3-glycerol-phosphate synthase (EC 4.1.1.48), encoded by trpC [b1262].
- C'-(3-Indolyl)-glycerol 3-phosphate + L-Serine => Glyceraldehyde 3-phosphate + H2O + L-Tryptophan in the cytoplasm. tryptophan synthase (indoleglycerol phosphate) (EC 4.2.1.20), encoded by trpA [b1260] and trpB [b1261].
- H2O + L-Tryptophan <=> Pyruvate + Ammonium + Indole in the cytoplasm. Tryptophanase (L-tryptophan) (EC 4.1.99.1), encoded by tnaA [b3708].
- L-Serine + Indole => H2O + L-Tryptophan in the cytoplasm. tryptophan synthase (indole) (EC 4.2.1.20), encoded by trpA [b1260] and trpB [b1261].
- C'-(3-Indolyl)-glycerol 3-phosphate => Glyceraldehyde 3-phosphate + Indole in the cytoplasm. tryptophan synthase (indoleglycerol phosphate) (EC 4.2.1.20), encoded by trpA [b1260] and trpB [b1261].
- L-Phenylalanine + 2-Oxoglutarate <=> Phenylpyruvate + L-Glutamate in the cytoplasm. phenylalanine transaminase (EC 2.6.1.58), encoded by (tyrB [b4054] or aspC [b0928]) or ilvE [b3770].
- L-Tyrosine + 2-Oxoglutarate <=> 3-(4-Hydroxyphenyl)pyruvate + L-Glutamate in the cytoplasm. tyrosine transaminase (EC 2.6.1.5), encoded by tyrB [b4054] or aspC [b0928].
- chorismate => Prephenate in the cytoplasm. chorismate mutase (EC 5.4.99.5), encoded by pheA [b2599] or tyrA [b2600].
- H+ + Prephenate => H2O + CO2 + Phenylpyruvate in the cytoplasm. prephenate dehydratase (EC 4.2.1.51), encoded by pheA [b2599].
- NAD+ + Prephenate => 3-(4-Hydroxyphenyl)pyruvate + NADH + CO2 in the cytoplasm. prephenate dehydrogenase (EC 1.3.1.12), encoded by tyrA [b2600].
- D-Erythrose 4-phosphate + H2O + Phosphoenolpyruvate => 2-Dehydro-3-deoxy-D-arabino-heptonate 7-phosphate + Phosphate in the cytoplasm. 3-deoxy-D-arabino-heptulosonate 7-phosphate synthetase (EC 4.1.2.15), encoded by (aroF [b2601] or aroG [b0754]) or aroH [b1704].
- 2-Dehydro-3-deoxy-D-arabino-heptonate 7-phosphate => 3-Dehydroquinate + Phosphate in the cytoplasm. 3-dehydroquinate synthase (EC 4.2.3.4), encoded by aroB [b3389].

Genes: trpD, trpE, trpC, nhoA, aroC, pheA, tyrA, aphA, aroD, ydiB, tnaA, trpA, trpB, aroB, aroE, aroK, aroL, aroA, aroF, aroG, aroH, tyrB, aspC, ilvE

Subsystem: Tyrosine, Tryptophan, and Phenylalanine Metabolism